Glycolysis / Gluconeogenesis in Homo sapiens
Subsystem of blankName (saracardoso/Metabolic_Models), a genome-scale metabolic model of Homo sapiens. It holds 40 reactions and 81 genes.

reaction | equation | compartment | EC | gene rule | PMID
MAR03905 | ethanol + NAD+ => acetaldehyde + H+ + NADH | cytosol | 1.1.1.1, 1.1.1.71 | ADHFE1 or ADH6 or PTGR3 or ADH1A or ADH7 or ADH1B or ADH5 or ADH4 or ADH1C | 10868354, 12491384, 12818203, 14674758, 15289102, 15299346, 15327949, 15682493, 15713978 Closed in the default model.
MAR04283 | acetaldehyde + H2O + NADP+ => acetate + 2 H+ + NADPH | cytosol | 1.2.1.5 | ALDH3B1 or ALDH3A1 or ALDH3B2 or ALDH1A3 | 16411662, 2060039, 7779080, 8155713, 8605195, 9228057 Closed in the default model.
MAR04097 | acetate + ATP + CoA => acetyl-CoA + AMP + PPi | cytosol | 6.2.1.1 | ACSS2 | 10843999, 11150295, 2884217, 4737256, 5995
MAR04133 | acetate + ATP + H+ => acetyl adenylate + PPi | cytosol | 6.2.1.1 | ACSS2 | 10843999, 14086739, 238571, 2901103
MAR04108 | acetyl adenylate + CoA => acetyl-CoA + AMP + H+ | cytosol | 6.2.1.1 | ACSS2 | 10843999, 14086739, 238571, 2901103
MAR03907 | ethanol + NADP+ => acetaldehyde + H+ + NADPH | cytosol | 1.1.1.2 | AKR1A1 | -
MAR04137 | CoA + NAD+ + pyruvate => acetyl-CoA + CO2 + NADH | mitochondria | 1.2.4.1, 2.3.1.12, 1.8.1.4, 1.2.1.51 | DLD and PDHX and (PDHA1 or PDHA2) and DLAT and PDHB | 11079566, 2643922, 8548923, 2249846 Closed in the default model.
MAR04281 | H+ + NADH + pyruvate <=> L-lactate + NAD+ | peroxisome | 1.1.1.27 | LDHB or LDHA or UEVLD or LDHC or LDHAL6A or LDHAL6B | 12042361, 17045662, 7449128, 9927705
MAR08357 | acetaldehyde + H2O + NAD+ => acetate + 2 H+ + NADH | mitochondria | 1.2.1.3 | ALDH3A2 or ALDH2 or ALDH1B1 or ALDH9A1 or ALDH7A1 | -
MAR04099 | acetate + ATP + CoA => acetyl-CoA + AMP + PPi | mitochondria | 6.2.1.1 | ACSS3 or ACSS1 | 10843999, 11150295, 2884217, 4737256, 5995 Closed in the default model.
MAR04360 | H2O + methylglyoxal + NADP+ => 2 H+ + NADPH + pyruvate | cytosol | 1.2.1.49 | PTGR3 | 20958, 4383524, 4391087, 6014, 7107625, 7107626, 7144586, 7763257, 7993370
MAR04388 | H+ + NADH + pyruvate => L-lactate + NAD+ | cytosol | 1.1.1.27 | LDHB or LDHA or UEVLD or LDHC or LDHAL6A or LDHAL6B | 12042361, 17045662, 7449128, 9927705 Closed in the default model.
MAR04363 | 2-phospho-D-glycerate <=> H2O + PEP | cytosol | 4.2.1.11 | ENO1 or ENO3 or ENO2 | 3536714, 7357031
MAR04358 | ADP + H+ + PEP => ATP + pyruvate | cytosol | 2.7.1.40 | PKM or TMEM54 or PKLR or HCN3 | 1009117, 7154942
MAR04365 | 2-phospho-D-glycerate <=> 3-phospho-D-glycerate | cytosol | 5.4.2.11 | PGAM2 or PGAM1 or BPGM or PGAM4 | 2840859, 6322090, 9688259
MAR04368 | 1,3-bisphospho-D-glycerate + ADP <=> 3-phospho-D-glycerate + ATP | cytosol | 2.7.2.3 | CRISP3 or PGK1 or MIA3 or PGK2 | 367367, 4203909
MAR04370 | 1,3-bisphospho-D-glycerate + H2O => 3-phospho-D-glycerate + H+ + Pi | cytosol | 3.6.1.7 | ACYP1 or ACYP2 | -
MAR04371 | 1,3-bisphospho-D-glycerate => 2,3-bisphospho-D-glycerate + H+ | cytosol | 5.4.2.1, 5.4.2.4 | PGAM2 or PGAM1 or BPGM or PGAM4 | -
MAR04372 | 2,3-bisphospho-D-glycerate + H2O => 3-phospho-D-glycerate + Pi | cytosol | 3.1.3.13 | BPGM | -
MAR04373 | 1,3-bisphospho-D-glycerate + H+ + NADH <=> GAP + NAD+ + Pi | cytosol | 1.2.1.12 | GAPDHS or GAPDH | 12027953, 14993695, 3370218, 7144574
MAR04375 | DHAP + GAP <=> fructose-1,6-bisphosphate | cytosol | 4.1.2.13 | ALDOC or ALDOB or ALDOA or LOC112694756 | 10641038, 10797566, 12417303, 12676688, 1392515, 2752067
MAR04377 | fructose-1,6-bisphosphate + H2O => fructose-6-phosphate + Pi | cytosol | 3.1.3.11 | FBP2 or FBP1 | 15295071, 214743, 3032541 Closed in the default model.
MAR04379 | ATP + fructose-6-phosphate => ADP + fructose-1,6-bisphosphate + H+ | cytosol | 2.7.1.11 | PFKP or PFKL or PFKM | 12049998, 5667967
MAR04301 | fructose-6-phosphate + UTP => fructose-1,6-bisphosphate + H+ + UDP | cytosol | 2.7.1.11 | PFKP or PFKL or PFKM or CFAP410 | 11945275, 4276999
MAR04381 | fructose-6-phosphate <=> glucose-6-phosphate | cytosol | 5.3.1.9 | GPI | 2272676, 2843500
MAR07748 | beta-D-glucose-6-phosphate <=> glucose-6-phosphate | cytosol | 5.3.1.9 | GPI | -
MAR07749 | beta-D-glucose-6-phosphate <=> fructose-6-phosphate | cytosol | 5.3.1.9 | GPI | -
MAR04391 | DHAP <=> GAP | cytosol | 5.3.1.1 | TPI1 | 1168838, 15262334, 15522269, 1959537, 2339591
MAR04396 | glucose-1-phosphate => glucose-6-phosphate | cytosol | 5.4.2.2, 5.4.2.5, 5.4.2.6, 5.2.2.2 | PGM1 or PGM5 or PGM2 | 600270 Closed in the default model.
MAR04521 | glucose-6-phosphate + H2O => glucose + Pi | endoplasmic reticulum | 3.1.3.9 | G6PC1 or G6PC3 or G6PC2 | 12101013, 12485600, 1662952, 6291517, 6321405, 6935637
MAR06410 | H+ + lipoamide + pyruvate => CO2 + S-acetyldihydrolipoamide | mitochondria | 1.2.4.1 | (PDHA1 and PDHB) or (PDHA2 and PDHB) | 18032470, 2323578, 2748588
MAR06412 | CoA + S-acetyldihydrolipoamide => acetyl-CoA + dihydrolipoamide | mitochondria | 2.3.1.12 | (DLD and PDHA1 and DLAT and PDHB) or (DLD and DLAT and PDHA2 and PDHB) | 12108679, 14741190
MAR07745 | beta-D-glucose <=> glucose | cytosol | 5.1.3.3 | GALM | -
MAR04394 | ATP + glucose => ADP + glucose-6-phosphate + H+ | cytosol | 2.7.1.1, 2.7.1.2, 2.7.1.147 | GCK or HKDC1 or HK1 or ADPGK or HK2 or HK3 | 16906315, 7061426, 7150652, 8717435 Closed in the default model.
MAR07746 | ATP + beta-D-glucose => ADP + beta-D-glucose-6-phosphate + H+ | cytosol | 2.7.1.1, 2.7.1.2 | GCK or HKDC1 or HK1 or HK2 or HK3 | - Closed in the default model.
MAR07747 | ADP + beta-D-glucose => AMP + beta-D-glucose-6-phosphate + H+ | cytosol | 2.7.1.147 | ADPGK | -
MAR08360 | ethanol + H2O2 => acetaldehyde + 2 H2O | peroxisome | 1.11.1.6 | CAT | -
MAR08757 | ethanol + H+ + NADPH + O2 => acetaldehyde + 2 H2O + NADP+ | cytosol | - | CYP2E1 | - Closed in the default model.
MAR01169: Glycerol-3-Phosphate Dehydrogenase (FAD), Mitochondrial | FAD [mitochondria] + sn-glycerol-3-phosphate [cytosol] => DHAP [cytosol] + FADH2 [mitochondria] | several | 1.1.99.5 | GPD2 | 11385633, 8549872
MAR04355 | DHAP + erythrose-4-phosphate => sedoheptulose-1,7-bisphosphate | cytosol | 4.1.2.13 | ALDOC or ALDOB or ALDOA or LOC112694756 | 10214945, 2198022, 4052378, 4084320, 6952783 Closed in the default model.